Fructose and mannose metabolism in Parascardovia denticolens DSM 10105 JCM 12538
Subsystem of AGORA2 Parascardovia denticolens DSM 10105 JCM 12538, a genome-scale metabolic model of Parascardovia denticolens DSM 10105 JCM 12538, version 2.01. It holds 6 reactions and 7 genes.
Reactions are grouped by the subsystem they have in other AGORA2 strains.

1. D-Fructose 1-Phosphate D-Glyceraldehyde-3-Phosphate-Lyase, EC 4.1.2.13
   D-Fructose 1-phosphate ⇌ Dihydroxyacetone phosphate + D-Glyceraldehyde  (cytoplasm)
   Genes: PSDT_RS00430
   Rhea 30854; KEGG R02568; MetaNetX MNXR99460

2. Hexokinase (D-Fructose:ATP), EC 2.7.1.1, 2.7.1.4
   ATP + D-Fructose → ADP + D-Fructose 6-phosphate + H+  (cytoplasm)
   Genes: PSDT_RS03280 or PSDT_RS03420
   KEGG R00867; MetaNetX MNXR100614

3. D-Fructose-6-phosphate D-erythrose-4-phosphate-lyase, EC 4.1.2.22
   D-Fructose 6-phosphate + phosphate → Acetyl phosphate + D-Erythrose 4-phosphate + H2O  (cytoplasm)
   Genes: PSDT_RS04680
   MetaNetX MNXR84793

4. Mannose-6-Phosphate Isomerase, EC 5.3.1.8
   D-Mannose 6-phosphate ⇌ D-Fructose 6-phosphate  (cytoplasm)
   Genes: PSDT_RS05785
   KEGG R01819; MetaNetX MNXR101382

5. Mannose-1-Phosphate Guanylyltransferase (GDP), EC 2.7.7.22
   GDP + H+ + D-Mannose 1-phosphate → GDP-alpha-D-mannose(2-) + phosphate  (cytoplasm)
   Genes: PSDT_RS01145
   Rhea 12908; KEGG R00883; MetaNetX MNXR101376

6. Alpha-galactosidase (EC 3.2.1.22)
   H2O + mannotriose (beta-1,4) ⇌ D-Galactose + Melibiose  (cytoplasm)
   Genes: PSDT_RS07510
   MetaNetX MNXR79744

Genes: PSDT_RS04680, PSDT_RS00430, PSDT_RS03280, PSDT_RS03420, PSDT_RS01145, PSDT_RS05785, PSDT_RS07510